TCA cycle in Acetobacterium wieringae DSM 1911
Subsystem of EMBL GEMs Acetobacterium wieringae DSM 1911, a genome-scale metabolic model of Acetobacterium wieringae DSM 1911. It holds 3 reactions and 3 genes.
The model file names no subsystems; reactions are grouped by the subsystem or pathway that their identifiers have in BiGG, VMH, KEGG or MetaCyc, so a group may be only a fragment of its pathway.

1. Pyruvate carboxylase (PC), EC 6.4.1.1
   ATP + Bicarbonate + Pyruvate -> ADP + H+ + Oxaloacetate + Phosphate  (cytosol)
   Genes: WP_070371815.1

2. Pyruvate dehydrogenase (dihydrolipoamide dehydrogenase) reversible (PDHcr), EC 1.8.1.4
   NAD+ + Dihydrolipoamide -> H+ + NADH + Lipoamide  (cytosol)
   Genes: WP_070370020.1 or WP_070370104.1

3. Oxoglutarate dehydrogenase (lipoamide) (AKGDa), EC 1.2.4.2
   2-Oxoglutarate + H+ + Lipoamide <-> CO2 + S Succinyldihydrolipoamide  (cytosol)

Genes: WP_070371815.1, WP_070370020.1, WP_070370104.1